Purine synthesis in Streptococcus pneumoniae GA13494
Subsystem of AGORA2 Streptococcus pneumoniae GA13494, a genome-scale metabolic model of Streptococcus pneumoniae GA13494, version 2.01. It holds 11 reactions and 10 genes.

1. adenylsuccinate lyase, EC 4.3.2.2
   N6-(1,2-Dicarboxyethyl)-AMP ⇌ AMP + Fumarate  (cytosol)
   Genes: SPAR31_RS04655
   Rhea 16856; KEGG R01083; MetaNetX MNXR95493

2. adenylosuccinate lyase, EC 4.3.2.2
   (S)-2-[5-Amino-1-(5-phospho-D-ribosyl)imidazole-4-carboxamido]succinate ⇌ 5-Amino-1-(5-Phospho-D-ribosyl)imidazole-4-carboxamide + Fumarate  (cytosol)
   Genes: SPAR31_RS04655
   MetaNetX MNXR95494

3. Phosphoribosylaminoimidazolecarboxamide Formyltransferase, EC 2.1.2.3
   10-Formyltetrahydrofolate + 5-Amino-1-(5-Phospho-D-ribosyl)imidazole-4-carboxamide ⇌ 5-Formamido-1-(5-phospho-D-ribosyl)imidazole-4-carboxamide + 5,6,7,8-Tetrahydrofolate  (cytosol)
   Genes: 760772.3.48_12.peg
   Rhea 22195; KEGG R04560; MetaNetX MNXR95639

4. IMP Cyclohydrolase, EC 2.1.2.3, 3.5.4.10
   H2O + IMP ⇌ 5-Formamido-1-(5-phospho-D-ribosyl)imidazole-4-carboxamide  (cytosol)
   Genes: 760772.3.48_12.peg
   Rhea 18448; KEGG R01127; MetaNetX MNXR100783

5. Glutamine Phosphoribosyldiphosphate Amidotransferase, EC 2.4.2.14
   L-glutamine + H2O + 5-Phospho-alpha-D-ribose 1-diphosphate → L-glutamate + Diphosphate + 5-Phospho-beta-D-ribosylamine  (cytosol)
   Genes: 760772.3.45.peg
   Rhea 14908; KEGG R01072; MetaNetX MNXR100287

6. phosphoribosylglycinamide synthetase, EC 6.3.4.13
   ATP + Glycine + 5-Phospho-beta-D-ribosylamine → ADP + N1-(5-Phospho-D-ribosyl)glycinamide + H+ + phosphate  (cytosol)
   Genes: 760772.3.49.peg
   MetaNetX MNXR69784

7. phosphoribosylglycinamide formyltransferase, irreversible, EC 2.1.2.2
   10-Formyltetrahydrofolate + N1-(5-Phospho-D-ribosyl)glycinamide → N2-Formyl-N1-(5-phospho-D-ribosyl)glycinamide + H+ + 5,6,7,8-Tetrahydrofolate  (cytosol)
   Genes: 760772.3.47_3.peg
   MetaNetX MNXR2551

8. Phosphoribosylformylglycinamidine Synthase, EC 6.3.5.3
   ATP + N2-Formyl-N1-(5-phospho-D-ribosyl)glycinamide + L-glutamine + H2O → ADP + 2-(Formamido)-N1-(5-phospho-D-ribosyl)acetamidine + L-glutamate + H+ + phosphate  (cytosol)
   Genes: 760772.3.44_5_6.peg or 760772.3.44_5_6.peg
   MetaNetX MNXR103165

9. phosphoribosylaminoimidazole synthase, EC 6.3.3.1
   ATP + 2-(Formamido)-N1-(5-phospho-D-ribosyl)acetamidine → ADP + 5-amino-1-(5-phospho-D-ribosyl)imidazole + 2 H+ + phosphate  (cytosol)
   Genes: 760772.3.46_8.peg
   MetaNetX MNXR103157

10. Phosphoribosylaminoimidazole carboxylase, EC 4.1.1.21
   5-amino-1-(5-phospho-D-ribosyl)imidazole + ATP + Bicarbonate → 5-amino-1-(5-phospho-D-ribosyl)imidazole-4-carboxylate + ADP + H+ + phosphate  (cytosol)
   Genes: 760772.3.52_9.peg
   MetaNetX MNXR79878

11. phosphoribosylaminoimidazolesuccinocarboxamide synthase, EC 6.3.2.6
   5-amino-1-(5-phospho-D-ribosyl)imidazole-4-carboxylate + L-aspartate + ATP → (S)-2-[5-Amino-1-(5-phospho-D-ribosyl)imidazole-4-carboxamido]succinate + ADP + H+ + phosphate  (cytosol)
   Genes: 760772.3.42_10.peg or 760772.3.43_10.peg
   MetaNetX MNXR103158

Genes: SPAR31_RS04655, 760772.3.48_12.peg, 760772.3.52_9.peg, 760772.3.47_3.peg, 760772.3.45.peg, 760772.3.49.peg, 760772.3.46_8.peg, 760772.3.42_10.peg, 760772.3.43_10.peg, 760772.3.44_5_6.peg